KBase model GCF_000014465.1: Pentose phosphate pathway
Organism: Levilactobacillus brevis ATCC 367
18 reactions and 23 genes.
The model file names no subsystems; reactions are grouped by the subsystem or pathway that their identifiers have in BiGG, VMH, KEGG or MetaCyc, so a group may be only a fragment of its pathway.

1. ATP:D-ribose 5-phosphotransferase (rxn00772_c0), EC 2.7.1.15
   ATP + D-Ribose ⇌ ADP + H+ + ribose-5-phosphate  (cytosol)
   Genes: LVIS_RS18465 and LVIS_RS22440
   KEGG R01051

2. D-ribose-5-phosphate aldose-ketose-isomerase (rxn00777_c0), EC 5.3.1.6
   ribose-5-phosphate ⇌ D-Ribulose5-phosphate  (cytosol)
   Genes: LVIS_RS14345
   KEGG R01056

3. D-Ribulose-5-phosphate 3-epimerase (rxn01116_c0), EC 5.1.3.1
   D-Ribulose5-phosphate ⇌ D-Xylulose5-phosphate  (cytosol)
   Genes: LVIS_RS16220
   KEGG R01529

4. D-Xylulose 5-phosphate D-glyceraldehyde-3-phosphate-lyase (adding phosphate; acetyl-phosphate-forming) (rxn01187_c0), EC 4.1.2.22, 4.1.2.9
   Phosphate + D-Xylulose5-phosphate → H2O + Glyceraldehyde3-phosphate + Acetylphosphate  (cytosol)
   Genes: LVIS_RS13895
   KEGG R01621

5. 2-dehydro-3-deoxy-D-gluconate-6-phosphate D-glyceraldehyde-3-phosphate-lyase (rxn03884_c0), EC 4.1.2.-, 4.1.2.14
   2-Keto-3-deoxy-6-phosphogluconate ⇌ Pyruvate + Glyceraldehyde3-phosphate  (cytosol)
   Genes: LVIS_RS13120
   KEGG R05605

6. sedoheptulose-7-phosphate:D-glyceraldehyde-3-phosphate glyceronetransferase (rxn01333_c0), EC 2.2.1.2
   Glyceraldehyde3-phosphate + Sedoheptulose7-phosphate ⇌ D-fructose-6-phosphate + D-Erythrose4-phosphate  (cytosol)
   Genes: LVIS_RS15260
   KEGG R08575

7. 2-deoxy-D-ribose-5-phosphate acetaldehyde-lyase (D-glyceraldehyde-3-phosphate-forming) (rxn00784_c0), EC 4.1.2.4
   deoxyribose-5-phosphate ⇌ Acetaldehyde + Glyceraldehyde3-phosphate  (cytosol)
   Genes: LVIS_RS19325
   KEGG R01066

8. Sedoheptulose-7-phosphate:D-glyceraldehyde-3-phosphate glycolaldehyde transferase (rxn01200_c0), EC 2.2.1.1
   Glyceraldehyde3-phosphate + Sedoheptulose7-phosphate ⇌ ribose-5-phosphate + D-Xylulose5-phosphate  (cytosol)
   Genes: LVIS_RS18460
   KEGG R01641

9. ATP:D-ribose-5-phosphate diphosphotransferase (rxn00770_c0), EC 2.7.6.1
   ATP + ribose-5-phosphate ⇌ AMP + H+ + PRPP  (cytosol)
   Genes: LVIS_RS18510 and LVIS_RS13875
   KEGG R01049

10. D-Ribose 1,5-phosphomutase (rxn00778_c0), EC 5.4.2.2, 5.4.2.7
   Ribose 1-phosphate ⇌ ribose-5-phosphate  (cytosol)
   Genes: LVIS_RS19320 and LVIS_RS21655
   KEGG R01057

11. D-arabino-hex-3-ulose-6-phosphate formaldehyde-lyase (D-ribulose-5-phosphate-forming) (rxn03643_c0), EC 4.1.2.43
   Formaldehyde + D-Ribulose5-phosphate ⇌ D-arabino-6-Phospho-hex-3-ulose  (cytosol)
   Genes: LVIS_RS13710
   KEGG R05338

12. ATP:2-dehydro-3-deoxy-D-gluconate 6-phosphotransferase (rxn01123_c0), EC 2.7.1.178, 2.7.1.45
   ATP + 2-keto-3-deoxygluconate ⇌ ADP + H+ + 2-Keto-3-deoxy-6-phosphogluconate  (cytosol)
   Genes: LVIS_RS13125 and LVIS_RS12170 and LVIS_RS13705
   KEGG R01541

13. 2-Deoxy-D-ribose 1-phosphate 1,5-phosphomutase (rxn01986_c0), EC 5.4.2.7
   deoxyribose-1-phosphate ⇌ deoxyribose-5-phosphate  (cytosol)
   Genes: LVIS_RS19320 and LVIS_RS21655
   KEGG R02749

14. Deoxyribokinase (rxn01987_c0), EC 2.7.1.15
   ADP + H+ + deoxyribose-5-phosphate ⇌ ATP + Thyminose  (cytosol)
   Genes: LVIS_RS18465 and LVIS_RS22440
   KEGG R02750

15. ATP:D-Gluconate 6-phosphotransferase (rxn01275_c0), EC 2.7.1.12
   ATP + GLCN ⇌ ADP + H+ + 6-Phospho-D-gluconate  (cytosol)
   Genes: LVIS_RS19275 and LVIS_RS12245
   KEGG R01737

16. 6-Phospho-D-gluconate:NADP+ 2-oxidoreductase (decarboxylating) (rxn01115_c0), EC 1.1.1.351, 1.1.1.44
   NADP + 6-Phospho-D-gluconate → NADPH + CO2 + D-Ribulose5-phosphate  (cytosol)
   Genes: LVIS_RS12005 and LVIS_RS12250
   KEGG R01528

17. beta-D-Glucose-6-phosphate:NADP+ 1-oxoreductase (rxn01975_c0), EC 1.1.1.49
   NADP + beta-D-Glucose 6-phosphate ⇌ NADPH + H+ + 6-phospho-D-glucono-1-5-lactone  (cytosol)
   Genes: LVIS_RS12020
   KEGG R02736

18. 6-Phospho-D-glucono-1,5-lactone lactonohydrolase (rxn01476_c0), EC 3.1.1.31
   H2O + 6-phospho-D-glucono-1-5-lactone → H+ + 6-Phospho-D-gluconate  (cytosol)
   Genes: LVIS_RS20710
   KEGG R02035

Genes: LVIS_RS13120, LVIS_RS14345, LVIS_RS18465, LVIS_RS22440, LVIS_RS13125, LVIS_RS12170, LVIS_RS13705, LVIS_RS16220, LVIS_RS13710, LVIS_RS20710, LVIS_RS15260, LVIS_RS19320, LVIS_RS21655, LVIS_RS19325, LVIS_RS18510, LVIS_RS13875, LVIS_RS12005, LVIS_RS12250, LVIS_RS13895, LVIS_RS18460, LVIS_RS19275, LVIS_RS12245, LVIS_RS12020